# Quorum sensing - Mycobacterium tuberculosis KZN 4207
KEGG pathway mtk02024
Organism: Mycobacterium tuberculosis KZN 4207 (Prokaryotes > Bacteria > Actinomycetota > Mycobacterium)
Genes are placed on KEGG's reference pathway by orthology. The organism may not use every step.
Class: Cellular Processes > Cellular community - prokaryotes

Quorum sensing (QS) is a regulatory system that allows bacteria to share information about cell density and adjust gene expression accordingly. All QS bacteria produce and release chemical signal molecules called autoinducers (AIs) that increase in concentration as a function of cell density. The most commonly studied AIs belong to one of the following three categories: acylated homoserine lactones, also referred to as AI-1, used by Gram-negative bacteria; peptide signals, used by Gram-positive bacteria; and AI-2, used by both Gram-negative and Gram-positive bacteria. QS can be divided into at least 4 steps: production of AIs by the bacterial cell; release of AIs, either actively or passively, into the surrounding environment; recognition of AIs by specific receptors; and leading to changes in gene regulation once they exceed a threshold concentration. The processes controlled by QS include virulence, competence, conjugation, antibiotic production, motility, sporulation, and biofilm formation.

## Genes
* TBSG_02397: anthranilate synthase component I trpE [K01657; EC 4.1.3.27]
* TBSG_01815: 3-deoxy-D-arabino-heptulosonate 7-phosphate synthase aroG [K01626; EC 2.5.1.54]
* TBSG_02980: transcriptional regulator kdpE [K07667]
* TBSG_03502: glutamate decarboxylase gadB [K01580; EC 4.1.1.15]
* TBSG_01806: long-chain fatty-acid-CoA ligase fadD15 [K01897; EC 6.2.1.3]
* TBSG_03742: transcriptional regulator, crp/fnr-family [K10914]
* TBSG_02583: riboflavin biosynthesis protein ribG [K11752; EC 3.5.4.26, 1.1.1.193]
* TBSG_03730: periplasmic dipeptide-binding lipoprotein dppA [K15580]
* TBSG_03729: dipeptide-transport membrane protein ABC transporter dppB [K15581]
* TBSG_03728: dipeptide-transport membrane protein ABC transporter dppC [K15582]
* TBSG_03727: dipeptide-transport ATP-binding protein ABC transporter dppD [K10823]
* TBSG_01398: conserved lipoprotein [K02035]
* TBSG_03993: conserved membrane protein [K03217]
* TBSG_00653: preprotein translocase subunit secE1 [K03073]
* TBSG_02553: preprotein translocase subunit secG [K03075]
* TBSG_00750: preprotein translocase subunit secY [K03076]
* TBSG_01395: membrane protein secretion factor yajC [K03210]
* TBSG_02184: preprotein translocase ATPase subunit secA2 [K03070; EC 7.4.2.8]
* TBSG_03311: preprotein translocase subunit secA1 [K03070; EC 7.4.2.8]
* TBSG_01059: cell division protein ftsY [K03110]
* TBSG_01064: signal recognition particle protein ffh [K03106; EC 3.6.5.4]
* TBSG_01636: membrane-associated phospholipase C 1 plcA [K01114; EC 3.1.4.3]
* TBSG_01637: membrane-associated phospholipase C 2 plcB [K01114; EC 3.1.4.3]
* TBSG_01638: phospholipase C 3 plcC [K01114; EC 3.1.4.3]
